One subsystem of AGORA 1.03 Alistipes onderdonkii DSM 19147, a genome-scale metabolic model of Alistipes onderdonkii DSM 19147: 12 reactions and 12 genes.

1. adenylsuccinate lyase, EC 4.3.2.2
   N6-(1,2-Dicarboxyethyl)-AMP <=> AMP + Fumarate  (cytosol)
   Genes: 1120974.3.peg.2965

2. adenylosuccinate lyase, EC 4.3.2.2
   (S)-2-[5-Amino-1-(5-phospho-D-ribosyl)imidazole-4-carboxamido]succinate <=> 5-Amino-1-(5-Phospho-D-ribosyl)imidazole-4-carboxamide + Fumarate  (cytosol)
   Genes: 1120974.3.peg.2965

3. Phosphoribosylaminoimidazolecarboxamide Formyltransferase, EC 2.1.2.3
   10-Formyltetrahydrofolate + 5-Amino-1-(5-Phospho-D-ribosyl)imidazole-4-carboxamide <=> 5-Formamido-1-(5-phospho-D-ribosyl)imidazole-4-carboxamide + 5,6,7,8-Tetrahydrofolate  (cytosol)
   Genes: 1120974.3.peg.2440

4. IMP Cyclohydrolase, EC 2.1.2.3, 3.5.4.10
   H2O + IMP <=> 5-Formamido-1-(5-phospho-D-ribosyl)imidazole-4-carboxamide  (cytosol)
   Genes: 1120974.3.peg.2440

5. Glutamine Phosphoribosyldiphosphate Amidotransferase, EC 2.4.2.14
   L-glutamine + H2O + 5-Phospho-alpha-D-ribose 1-diphosphate => L-glutamate(1-) + Diphosphate + 5-Phospho-beta-D-ribosylamine  (cytosol)
   Genes: 1120974.3.peg.2437

6. phosphoribosylglycinamide synthetase
   ATP + Glycine + 5-Phospho-beta-D-ribosylamine => ADP + N1-(5-Phospho-D-ribosyl)glycinamide + H+ + phosphate  (cytosol)
   Genes: 1120974.3.peg.2441

7. phosphoribosylglycinamide formyltransferase, irreversible
   10-Formyltetrahydrofolate + N1-(5-Phospho-D-ribosyl)glycinamide => N2-Formyl-N1-(5-phospho-D-ribosyl)glycinamide + H+ + 5,6,7,8-Tetrahydrofolate  (cytosol)
   Genes: 1120974.3.peg.1988 or 1120974.3.peg.2439

8. Phosphoribosylformylglycinamidine Synthase, EC 6.3.5.3
   ATP + N2-Formyl-N1-(5-phospho-D-ribosyl)glycinamide + L-glutamine + H2O => ADP + 2-(Formamido)-N1-(5-phospho-D-ribosyl)acetamidine + L-glutamate(1-) + H+ + phosphate  (cytosol)
   Genes: 1120974.3.peg.2435

9. phosphoribosylaminoimidazole synthase, EC 6.3.3.1
   ATP + 2-(Formamido)-N1-(5-phospho-D-ribosyl)acetamidine => ADP + 5-amino-1-(5-phospho-D-ribosyl)imidazole + 2 H+ + phosphate  (cytosol)
   Genes: 1120974.3.peg.2438

10. Phosphoribosylaminoimidazole carboxylase
   5-amino-1-(5-phospho-D-ribosyl)imidazole + ATP + Bicarbonate => 5-amino-1-(5-phospho-D-ribosyl)imidazole-4-carboxylate + ADP + H+ + phosphate  (cytosol)
   Genes: 1120974.3.peg.2433 or 1120974.3.peg.2434

11. phosphoribosylaminoimidazolesuccinocarboxamide synthase, EC 6.3.2.6
   5-amino-1-(5-phospho-D-ribosyl)imidazole-4-carboxylate + L-aspartate(1-) + ATP => (S)-2-[5-Amino-1-(5-phospho-D-ribosyl)imidazole-4-carboxamido]succinate + ADP + H+ + phosphate  (cytosol)
   Genes: 1120974.3.peg.2436

12. GAR transformylase-T, EC 2.1.2, 2.1.2.-
   ATP + Formate + N1-(5-Phospho-D-ribosyl)glycinamide => ADP + N2-Formyl-N1-(5-phospho-D-ribosyl)glycinamide + H+ + phosphate  (cytosol)
   Genes: g.29550.CDS.1712

Genes: 1120974.3.peg.2965, 1120974.3.peg.2440, 1120974.3.peg.2433, 1120974.3.peg.2434, 1120974.3.peg.1988, 1120974.3.peg.2439, g.29550.CDS.1712, 1120974.3.peg.2437, 1120974.3.peg.2441, 1120974.3.peg.2438, 1120974.3.peg.2436, 1120974.3.peg.2435

Subsystem: Purine synthesis